One subsystem of SRR9274838.asm1 (Gibbons-Lab/2021_microbiome_course_data), a genome-scale metabolic model of an organism or community that the file does not name: 5 reactions and 3 genes.
The model file names no subsystems; reactions are grouped by the subsystem or pathway that their identifiers have in BiGG, VMH, KEGG or MetaCyc, so a group may be only a fragment of its pathway.

1. Dihydrofolate:NAD+ oxidoreductase, EC 1.5.1.3
   Folate + H+ + NADH => 7,8-Dihydrofolate + NAD+  (cytosol)
   Genes: k141_150_267

2. Dihydroneopterin aldolase
   Dihydroneopterin => 2 Amino 4 hydroxy 6 hydroxymethyl 7 8 dihydropteridine + Glycolaldehyde  (cytosol)
   Genes: k141_280_2

3. Dihydropteroate synthase
   2 Amino 4 hydroxy 6 hydroxymethyl 7 8 dihydropteridine + 4-Aminobenzoate => Dihydropteroate + H2O  (cytosol)
   Genes: k141_201_55

4. 5,6,7,8-Tetrahydrofolate:NAD+ oxidoreductase, EC 1.5.1.3
   Folate + 2 H+ + 2 NADH => 2 NAD+ + 5,6,7,8-Tetrahydrofolate  (cytosol)
   Genes: k141_150_267

5. 5,6,7,8-Tetrahydrofolate:NADP+ oxidoreductase, EC 1.5.1.3
   Folate + 2 H+ + 2 NADPH => 2 NADP+ + 5,6,7,8-Tetrahydrofolate  (cytosol)
   Genes: k141_150_267

Subsystem: Folate biosynthesis